One subsystem of 193567.3 (emmamglass/PATHGENN), a genome-scale metabolic model of Streptococcus pyogenes SSI-1: 3 reactions and 8 genes.
The model file names no subsystems; reactions are grouped by the subsystem or pathway that their identifiers have in BiGG, VMH, KEGG or MetaCyc, so a group may be only a fragment of its pathway.
The model names genes by KEGG entries, such as sps:SPs1292. These are probably homologs, not this organism's own genes.

reaction | equation | compartment | EC | gene rule | PMID
ATP:carbamate phosphotransferase | Carbamate + ATP ⇌ ADP + Carbamoylphosphate | cytosol | 2.7.2.2 | sps:SPs1292 or spy:SPy_0833 or spg:SpyM3_1191 or haxi:HAALTHF_04080n | -
Nitrous-Oxide:Ferricytochrome-C Oxidoreductase | 2 NO + AH2 ⇌ Nitrous oxide + H2O + A | cytosol | 1.7.2.5 | tam:Theam_1825 or scv:A4G25_02215 | -
ethylnitronate:oxygen 2-oxidoreductase (nitrite-forming) | Ethylnitronate + O2 + H+ + FMNH2 ⇌ Nitrite + H2O + FMN + Acetaldehyde | cytosol | 1.13.12.16 | abut:Ami103574_14870 or amij:EQM06_11510 | -

Genes: sps:SPs1292, spy:SPy_0833, spg:SpyM3_1191, haxi:HAALTHF_04080n, tam:Theam_1825, scv:A4G25_02215, abut:Ami103574_14870, amij:EQM06_11510

Subsystem: Nitrogen metabolism